Nucleotides and nucleic acids in Lactobacillus intestinalis DSM 6629
Subsystem of EMBL GEMs Lactobacillus intestinalis DSM 6629, a genome-scale metabolic model of Lactobacillus intestinalis DSM 6629. It holds 6 reactions and 2 genes.
The model file names no subsystems; reactions are grouped by the subsystem or pathway that their identifiers have in BiGG, VMH, KEGG or MetaCyc, so a group may be only a fragment of its pathway.

1. Deoxycytidine kinase, EC 2.7.1.145, 2.7.1.213, 2.7.1.74
   ATP + Deoxycytidine -> ADP + DCMP + H+  (cytosol)
   Genes: KBW87_RS07820 [WP_057809164_1]

2. NAD kinase  GTP, EC 2.7.1.23
   GTP + NAD+ -> GDP + H+ + NADP+  (cytosol)
   Genes: KBW87_RS05795 [WP_004045171_1]

3. NAD kinase  dATP, EC 2.7.1.23
   DATP + NAD+ -> DADP + H+ + NADP+  (cytosol)
   Genes: KBW87_RS05795 [WP_004045171_1]

4. NAD kinase  dGTP, EC 2.7.1.23
   DGTP + NAD+ -> DGDP + H+ + NADP+  (cytosol)
   Genes: KBW87_RS05795 [WP_004045171_1]

5. NAD kinase  dCTP, EC 2.7.1.23
   DCTP + NAD+ -> DCDP + H+ + NADP+  (cytosol)
   Genes: KBW87_RS05795 [WP_004045171_1]

6. NAD kinase  dTTP, EC 2.7.1.23
   DTTP + NAD+ -> DTDP + H+ + NADP+  (cytosol)
   Genes: KBW87_RS05795 [WP_004045171_1]